Organism: Homo sapiens
Category: Metabolic

## Summary
A triglyceride (TG, triacylglycerol, TAG, or triacylglyceride) is an ester derived from glycerol and three fatty acids. Triglycerides are the main constituents of body fat in humans and other animals, as well as vegetable fat. They are also present in the blood to enable the bidirectional transference of adipose fat and blood glucose from the liver, and are a major component of human skin oils. (Wikipedia) De novo biosynthesis of triglycerides is also known as the phosphatidic acid pathway, and it is mainly associated with the liver and adipose tissue. All membrane-localized enzymes are coloured dark green in the image. First, dihydroxyacetone phosphate (or glycerone phosphate) from glycolysis is used by the cytosolic enzyme glycerol-3-phosphate dehydrogenase [NAD(+)] to synthesize sn-glycerol 3-phosphate. Second, the mitochondrial outer membrane enzyme glycerol-3-phosphate acyltransferase esterifies an acyl-group to the sn-1 position of sn-glycerol 3-phosphate to form 1-acyl-sn-glycerol 3-phosphate (lysophosphatidic acid or LPA). The next three steps are localized to the endoplasmic reticulum membrane. The enzyme 1-acyl-sn-glycerol-3-phosphate acyltransferase converts LPA into phosphatidic acid (1,2-diacyl-sn-glycerol 3-phosphate) by esterifying an acyl-group to the sn-2 position of the glycerol backbone. Next, magnesium-dependent phosphatidate phosphatase catalyzes the conversion of phosphatidic acid into diacylglycerol. Last, the enzyme diacylglycerol O-acyltransferase synthesizes triacylglycerol from diacylglycerol and a fatty acyl-CoA.

## Reactions
1. NADH + Dihydroxyacetone phosphate + Hydrogen Ion => NAD + Glycerol 3-phosphate; catalysed by Glycerol-3-phosphate dehydrogenase [NAD(+)], cytoplasmic (GPD1)
2. Pentadecanoyl-CoA + Glycerol 3-phosphate => Coenzyme A + LPA(15:0/0:0); catalysed by Glycerol-3-phosphate acyltransferase 1, mitochondrial (GPAM)
3. LPA(15:0/0:0) + Docosadienoyl-CoA => Coenzyme A + PA(15:0/22:2(13Z,16Z)); catalysed by 1-acyl-sn-glycerol-3-phosphate acyltransferase alpha (AGPAT1)
4. Water + PA(15:0/22:2(13Z,16Z)) => DG(15:0/22:2(13Z,16Z)/0:0) + Phosphate; catalysed by Phosphatidate phosphatase LPIN1 (LPIN1)
5. Clupanodonoyl-CoA + DG(15:0/22:2(13Z,16Z)/0:0) => Coenzyme A + TG(15:0/22:2(13Z,16Z)/22:5(7Z,10Z,13Z,16Z,19Z)); catalysed by Diacylglycerol O-acyltransferase 1 (DGAT1)

## Linked pathways
Glycolysis via Dihydroxyacetone phosphate

## Proteins
Glycerol-3-phosphate acyltransferase 1, mitochondrial (GPAM, Q9HCL2); Glycerol-3-phosphate dehydrogenase [NAD(+)], cytoplasmic (GPD1, P21695); 1-acyl-sn-glycerol-3-phosphate acyltransferase alpha (AGPAT1, Q99943); Diacylglycerol O-acyltransferase 1 (DGAT1, O75907); Phosphatidate phosphatase LPIN1 (LPIN1, Q14693)

## Metabolites
Clupanodonoyl-CoA; Coenzyme A; DG(15:0/22:2(13Z,16Z)/0:0); Dihydroxyacetone phosphate; Docosadienoyl-CoA; Glycerol 3-phosphate; Hydrogen Ion; LPA(15:0/0:0); NAD; NADH; PA(15:0/22:2(13Z,16Z)); Pentadecanoyl-CoA; Phosphate; TG(15:0/22:2(13Z,16Z)/22:5(7Z,10Z,13Z,16Z,19Z)); Water

## References
PMID 18238778, PMID 21873652, PMID 16214399, PMID 8944226, PMID 24549054, PMID 7772607, PMID 14702039, PMID 17974005

Pathway: De Novo Triacylglycerol Biosynthesis TG(15:0/22:2(13Z,16Z)/22:5(7Z,10Z,13Z,16Z,19Z)) (SMP0017404, PW018279)